Methionine Metabolism in an organism or community that the file does not name
Subsystem of GCF_003149285.1 (pascalaldo/bigg_models_data), a genome-scale metabolic model of an organism or community that the file does not name. It holds 21 reactions and 29 genes.
The model file names no subsystems; reactions are grouped by the subsystem or pathway that their identifiers have in BiGG, VMH, KEGG or MetaCyc, so a group may be only a fragment of its pathway.

1. Homoserine O trans acetylase (HSERTA), EC 2.3.1.31
   Acetyl-CoA + L-Homoserine → O Acetyl L homoserine + CoA  (cytosol)
   Genes: CLOINNGCF_003149285_10595 or CLOINNGCF_003149285_19490

2. O acetylhomoserine  thiol  lyase (AHSERL), EC 2.5.1.49
   O Acetyl L homoserine + Methanethiol → Acetate + H+ + L-Methionine  (cytosol)
   Genes: CLOINNGCF_003149285_10785 and CLOINNGCF_003149285_19495

3. Metb1 (rev) (METB1), EC 2.5.1.48
   O Acetyl L homoserine + L-Cysteine ⇌ Acetate + L-Cystathionine + H+  (cytosol)
   Genes: CLOINNGCF_003149285_07650

4. Cystathionine b-lyase (CYSTL), EC 4.4.1.8
   L-Cystathionine + H2O → L-Homocysteine + Ammonium + Pyruvate  (cytosol)
   Genes: CLOINNGCF_003149285_05825 or CLOINNGCF_003149285_11315 or CLOINNGCF_003149285_12190 or CLOINNGCF_003149285_16295 or CLOINNGCF_003149285_20170

5. Homocysteine S-methyltransferase (HCYSMT), EC 2.1.1.10
   S-Adenosyl-L-methionine + L-Homocysteine → S-Adenosyl-L-homocysteine + H+ + L-Methionine  (cytosol)
   Genes: CLOINNGCF_003149285_18400 or CLOINNGCF_003149285_20115

6. S-adenosylhomocysteine nucleosidase (AHCYSNS), EC 3.2.2.9
   S-Adenosyl-L-homocysteine + H2O → Adenine + S-Ribosyl-L-homocysteine  (cytosol)
   Genes: CLOINNGCF_003149285_02585 or CLOINNGCF_003149285_05350 or CLOINNGCF_003149285_09605

7. S-ribosylhomocysteine cleavage enzyme (RHCCE), EC 4.4.1.21
   S-Ribosyl-L-homocysteine → 4,5-dihydroxy-2,3-pentanedione + L-Homocysteine  (cytosol)
   Genes: CLOINNGCF_003149285_03615

8. 4,5-dihydroxy-2,3-pentanedione cyclization (spontaneous) (DHPTDCs2)
   4,5-dihydroxy-2,3-pentanedione → (2R,4S)-2-methyl-2,4-dihydroxydihydrofuran-3-one  (cytosol)
   Genes: none (spontaneous)

9. (2R,4S)-2-methyl-2,3,3,4-tetrahydroxytetrahydrofuran synthesis (spontaneous) (MTHTHFSs)
   H2O + (2R,4S)-2-methyl-2,4-dihydroxydihydrofuran-3-one → (2R,4S)-2-methyl-2,3,3,4-tetrahydroxytetrahydrofuran  (cytosol)
   Genes: none (spontaneous)

10. Methionine synthase (METS), EC 2.1.1.13
   5-Methyltetrahydrofolate + L-Homocysteine → H+ + L-Methionine + 5,6,7,8-Tetrahydrofolate  (cytosol)
   Genes: CLOINNGCF_003149285_09830 or CLOINNGCF_003149285_18395 or CLOINNGCF_003149285_18400

11. Methionine adenosyltransferase (METAT), EC 2.5.1.6
   ATP + H2O + L-Methionine → S-Adenosyl-L-methionine + Phosphate + Diphosphate  (cytosol)
   Genes: CLOINNGCF_003149285_12235 or CLOINNGCF_003149285_15935 or CLOINNGCF_003149285_22135

12. Cytosine 5 methyltransferase (CYTOM), EC 2.1.1.37
   S-Adenosyl-L-methionine + Cytosine ⇌ 5-Methylcytosine + S-Adenosyl-L-homocysteine + H+  (cytosol)
   Genes: CLOINNGCF_003149285_01520 or CLOINNGCF_003149285_16060

13. Methionine oxidation (spontaneous) (METOX1s)
   Hydrogen peroxide + L-Methionine → H2O + L-Methionine Sulfoxide  (cytosol)
   Genes: none (spontaneous)

14. L-methionine-S-oxide reductase (METSOXR1), EC 1.8.4.13, 1.8.4.14
   L-Methionine Sulfoxide + Reduced thioredoxin → H2O + L-Methionine + Oxidized thioredoxin  (cytosol)
   Genes: CLOINNGCF_003149285_00020 or CLOINNGCF_003149285_07720 or CLOINNGCF_003149285_10080 or CLOINNGCF_003149285_11930 or (CLOINNGCF_003149285_00020 and CLOINNGCF_003149285_14785) or (CLOINNGCF_003149285_00020 and CLOINNGCF_003149285_17410) or (CLOINNGCF_003149285_07720 and CLOINNGCF_003149285_10080) or (CLOINNGCF_003149285_10080 and CLOINNGCF_003149285_11930) or (CLOINNGCF_003149285_10080 and CLOINNGCF_003149285_14785) or (CLOINNGCF_003149285_10080 and CLOINNGCF_003149285_17410)

15. Methionine oxidation 2 (spontaneous) (METOX2s)
   Hydrogen peroxide + L-Methionine → H2O + L-methionine-R-sulfoxide  (cytosol)
   Genes: none (spontaneous)

16. L-methionine-R-sulfoxide reductase (METSOXR2), EC 1.8.4.14
   L-methionine-R-sulfoxide + Reduced thioredoxin → H2O + L-Methionine + Oxidized thioredoxin  (cytosol)
   Genes: CLOINNGCF_003149285_00020 or CLOINNGCF_003149285_07720 or CLOINNGCF_003149285_10080 or CLOINNGCF_003149285_11930 or CLOINNGCF_003149285_14785 or (CLOINNGCF_003149285_00020 and CLOINNGCF_003149285_14785) or (CLOINNGCF_003149285_00020 and CLOINNGCF_003149285_17410) or (CLOINNGCF_003149285_10080 and CLOINNGCF_003149285_14785) or (CLOINNGCF_003149285_10080 and CLOINNGCF_003149285_17410)

17. O-succinylhomoserine lyase (H2S) (SHSL2r), EC 2.5.1.-, 2.5.1.48
   Hydrogen sulfide + O-Succinyl-L-homoserine ⇌ H+ + L-Homocysteine + Succinate  (cytosol)
   Genes: CLOINNGCF_003149285_07650 or CLOINNGCF_003149285_10595

18. O acetylhomoserine  thiol  lyase (AHSERL2), EC 2.5.1.49
   O Acetyl L homoserine + Hydrogen sulfide → Acetate + H+ + L-Homocysteine  (cytosol)
   Genes: CLOINNGCF_003149285_10595 or CLOINNGCF_003149285_19495

19. Homoserine O-succinyltransferase (HSST), EC 2.3.1.46
   L-Homoserine + Succinyl-CoA → CoA + O-Succinyl-L-homoserine  (cytosol)
   Genes: CLOINNGCF_003149285_19490

20. O-succinylhomoserine lyase (L-cysteine) (SHSL1), EC 2.5.1.48
   L-Cysteine + O-Succinyl-L-homoserine → L-Cystathionine + H+ + Succinate  (cytosol)
   Genes: CLOINNGCF_003149285_07650 or CLOINNGCF_003149285_10595 or CLOINNGCF_003149285_19495

21. O succinylhomoserine lyase  elimination   reversible (SHSL4r), EC 2.5.1.48, 4.2.99.9
   H2O + O-Succinyl-L-homoserine → 2-Oxobutanoate + H+ + Ammonium + Succinate  (cytosol)
   Genes: CLOINNGCF_003149285_07650